Cardiolipin Biosynthesis CL(10:0/20:0/21:0/25:0) (SMP0178985)

Organism: Homo sapiens
Category: Metabolite Pathway / Metabolic

Summary
Cardiolipin (CL) is an important component of the inner mitochondrial membrane where it constitutes about 20% of the total lipid composition. It is essential for the optimal function of numerous enzymes that are involved in mitochondrial energy metabolism (Wikipedia). Cardiolipin biosynthesis occurs mainly in the mitochondria, but there also exists an alternative synthesis route for CDP-diacylglycerol that takes place in the endoplasmic reticulum. This second route may supplement this pathway. All membrane-localized enzymes are coloured dark green in the image. First, dihydroxyacetone phosphate (or glycerone phosphate) from glycolysis is used by the cytosolic enzyme glycerol-3-phosphate dehydrogenase [NAD(+)] to synthesize sn-glycerol 3-phosphate. Second, the mitochondrial outer membrane enzyme glycerol-3-phosphate acyltransferase esterifies an acyl-group to the sn-1 position of sn-glycerol 3-phosphate to form 1-acyl-sn-glycerol 3-phosphate (lysophosphatidic acid or LPA). Third, the enzyme 1-acyl-sn-glycerol-3-phosphate acyltransferase converts LPA into phosphatidic acid (PA or 1,2-diacyl-sn-glycerol 3-phosphate) by esterifying an acyl-group to the sn-2 position of the glycerol backbone. PA is then transferred to the inner mitochondrial membrane to continue cardiolipin synthesis. Fourth, magnesium-dependent phosphatidate cytidylyltransferase catalyzes the conversion of PA into CDP-diacylglycerol. Fifth, CDP-diacylglycerol--glycerol-3-phosphate 3-phosphatidyltransferase synthesizes phosphatidylglycerophosphate (PGP). Sixth, phosphatidylglycerophosphatase and protein-tyrosine phosphatase dephosphorylates PGP to form phosphatidylglycerol (PG). Last, cardiolipin synthase catalyzes the synthesis of cardiolipin by transferring a phosphatidyl group from a second CDP-diacylglycerol to PG. It requires a divalent metal cation cofactor.

References
PMID 16678169, PMID 21173190, PMID 22409430, PMID 16460752, PMID 24549054, PMID 7772607, PMID 14702039, PMID 17974005